blankName (saracardoso/Metabolic_Models): Fatty acid biosynthesis (unsaturated)
Organism: Homo sapiens
32 reactions and 15 genes.

reaction | equation | compartment | EC | gene rule | PMID
MAR02305 | H+ + malonyl-CoA + oleoyl-CoA -> 3-oxo-11-cis-eicosenoyl-CoA + CO2 + CoA | cytosol | 2.3.1.199 | ELOVL5 or ELOVL1 or ELOVL4 or ELOVL3 or ELOVL7 or ELOVL6 or ELOVL2 | 10970790
MAR02307 | 3-oxo-11-cis-eicosenoyl-CoA + H+ + NADPH -> 3(S)-hydroxy-11-cis-eicosenoyl-CoA + NADP+ | cytosol | 1.1.1.330 | HSD17B12 | 10970790
MAR02309 | 3(S)-hydroxy-11-cis-eicosenoyl-CoA -> H2O + trans,cis-2,11-eicosadienoyl-CoA | cytosol | 4.2.1.134 | HACD3 or HIGD2A or HACD1 or HACD4 or HACD2 | 10970790
MAR02311 | H+ + NADPH + trans,cis-2,11-eicosadienoyl-CoA -> (11Z)-eicosenoyl-CoA + NADP+ | cytosol | 1.3.1.93 | TECR or TECRL | 10970790
MAR02315 | (11Z)-eicosenoyl-CoA + H+ + malonyl-CoA -> 3-oxo-13cis-docosenoyl-CoA + CO2 + CoA | cytosol | 2.3.1.199 | ELOVL5 or ELOVL1 or ELOVL4 or ELOVL3 or ELOVL7 or ELOVL6 or ELOVL2 | 10970790
MAR02317 | 3-oxo-13cis-docosenoyl-CoA + H+ + NADPH -> 3(S)-hydroxy-13-cis-docosenoyl-CoA + NADP+ | cytosol | 1.1.1.330 | HSD17B12 | 10970790
MAR02319 | 3(S)-hydroxy-13-cis-docosenoyl-CoA -> H2O + trans,cis-2,13-docosadienoyl-CoA | cytosol | 4.2.1.134 | HACD3 or HIGD2A or HACD1 or HACD4 or HACD2 | 10970790
MAR02321 | H+ + NADPH + trans,cis-2,13-docosadienoyl-CoA -> (13Z)-docosenoyl-CoA + NADP+ | cytosol | 1.3.1.93 | TECR or TECRL | 10970790
MAR02324 | (13Z)-docosenoyl-CoA + H+ + malonyl-CoA -> 3-oxo-cis-15-tetracosaenoyl-CoA + CO2 + CoA | cytosol | 2.3.1.199 | ELOVL5 or ELOVL1 or ELOVL4 or ELOVL3 or ELOVL7 or ELOVL6 or ELOVL2 | 10970790
MAR02326 | 3-oxo-cis-15-tetracosaenoyl-CoA + H+ + NADPH -> 3(S)-hydroxy-cis-15-tetracosaenoyl-CoA + NADP+ | cytosol | 1.1.1.330 | HSD17B12 | 10970790
MAR02328 | 3(S)-hydroxy-cis-15-tetracosaenoyl-CoA -> H2O + trans,cis-2,15-tetracosadienoyl-CoA | cytosol | 4.2.1.134 | HACD3 or HIGD2A or HACD1 or HACD4 or HACD2 | 10970790
MAR02330 | H+ + NADPH + trans,cis-2,15-tetracosadienoyl-CoA -> (15Z)-tetracosenoyl-CoA + NADP+ | cytosol | 1.3.1.93 | TECR or TECRL | 10970790
MAR02332 | (15Z)-tetracosenoyl-CoA + H+ + malonyl-CoA -> 3-oxo-hexacosenoyl-CoA + CO2 + CoA | cytosol | 2.3.1.199 | ELOVL5 or ELOVL1 or ELOVL4 or ELOVL3 or ELOVL7 or ELOVL6 or ELOVL2 | 10970790
MAR02334 | 3-oxo-hexacosenoyl-CoA + H+ + NADPH -> 3(S)-hydroxy-hexacosenoyl-CoA + NADP+ | cytosol | 1.1.1.330 | HSD17B12 | 10970790
MAR02336 | 3(S)-hydroxy-hexacosenoyl-CoA -> H2O + trans,cis-2,17-hexacosadienoyl-CoA | cytosol | 4.2.1.134 | HACD3 or HIGD2A or HACD1 or HACD4 or HACD2 | 10970790
MAR02338 | H+ + NADPH + trans,cis-2,17-hexacosadienoyl-CoA -> hexacosenoyl-CoA + NADP+ | cytosol | 1.3.1.93 | TECR or TECRL | 10970790
MAR02342 | cis-vaccenoyl-CoA + H+ + malonyl-CoA -> 3-oxo-13-cis-eicosenoyl-CoA + CO2 + CoA | cytosol | 2.3.1.199 | ELOVL5 or ELOVL1 or ELOVL4 or ELOVL3 or ELOVL7 or ELOVL6 or ELOVL2 | 10970790
MAR02343 | 3-oxo-13-cis-eicosenoyl-CoA + H+ + NADPH -> 3(S)-hydroxy-13-cis-eicosenoyl-CoA + NADP+ | cytosol | 1.1.1.330 | HSD17B12 | 10970790
MAR02344 | 3(S)-hydroxy-13-cis-eicosenoyl-CoA -> H2O + trans,cis-2,13-eicosadienoyl-CoA | cytosol | 4.2.1.134 | HACD3 or HIGD2A or HACD1 or HACD4 or HACD2 | 10970790
MAR02345 | H+ + NADPH + trans,cis-2,13-eicosadienoyl-CoA -> (13Z)-eicosenoyl-CoA + NADP+ | cytosol | 1.3.1.93 | TECR or TECRL | 10970790
MAR02347 | (7Z)-octadecenoyl-CoA + H+ + malonyl-CoA -> 3-oxo-9-cis-eicosenoyl-CoA + CO2 + CoA | cytosol | 2.3.1.199 | ELOVL5 or ELOVL1 or ELOVL4 or ELOVL3 or ELOVL7 or ELOVL6 or ELOVL2 | 10970790
MAR02348 | 3-oxo-9-cis-eicosenoyl-CoA + H+ + NADPH -> 3(S)-hydroxy-9-cis-eicosenoyl-CoA + NADP+ | cytosol | 1.1.1.330 | HSD17B12 | 10970790
MAR02349 | 3(S)-hydroxy-9-cis-eicosenoyl-CoA -> H2O + trans,cis-2,9-eicosadienoyl-CoA | cytosol | 4.2.1.134 | HACD3 or HIGD2A or HACD1 or HACD4 or HACD2 | 10970790
MAR02350 | H+ + NADPH + trans,cis-2,9-eicosadienoyl-CoA -> 9-eicosenoyl-CoA + NADP+ | cytosol | 1.3.1.93 | TECR or TECRL | 10970790
MAR02353 | 9-eicosenoyl-CoA + H+ + malonyl-CoA -> 3-oxo-11cis-docosenoyl-CoA + CO2 + CoA | cytosol | 2.3.1.199 | ELOVL5 or ELOVL1 or ELOVL4 or ELOVL3 or ELOVL7 or ELOVL6 or ELOVL2 | 10970790
MAR02354 | 3-oxo-11cis-docosenoyl-CoA + H+ + NADPH -> 3(S)-hydroxy-11-cis-docosenoyl-CoA + NADP+ | cytosol | 1.1.1.330 | HSD17B12 | 10970790
MAR02355 | 3(S)-hydroxy-11-cis-docosenoyl-CoA -> H2O + trans,cis-2,11-docosadienoyl-CoA | cytosol | 4.2.1.134 | HACD3 or HIGD2A or HACD1 or HACD4 or HACD2 | 10970790
MAR02356 | H+ + NADPH + trans,cis-2,11-docosadienoyl-CoA -> (11Z)-docosenoyl-CoA + NADP+ | cytosol | 1.3.1.93 | TECR or TECRL | 10970790
MAR02361 | (6Z,9Z)-octadecadienoyl-CoA + H+ + malonyl-CoA -> 3-oxo-eicosadienoyl-CoA + CO2 + CoA | cytosol | 2.3.1.199 | ELOVL5 or ELOVL1 or ELOVL4 or ELOVL3 or ELOVL7 or ELOVL6 or ELOVL2 | 10970790
MAR02362 | 3-oxo-eicosadienoyl-CoA + H+ + NADPH -> 3(S)-hydroxy-3-oxo-eicosadienoyl-CoA + NADP+ | cytosol | 1.1.1.330 | HSD17B12 | 10970790
MAR02363 | 3(S)-hydroxy-3-oxo-eicosadienoyl-CoA -> H2O + trans,cis-2,8,11-eicosatrienoyl-CoA | cytosol | 4.2.1.134 | HACD3 or HIGD2A or HACD1 or HACD4 or HACD2 | 10970790
MAR02364 | H+ + NADPH + trans,cis-2,8,11-eicosatrienoyl-CoA -> (8Z,11Z)-eicosadienoyl-CoA + NADP+ | cytosol | 1.3.1.93 | TECR or TECRL | 10970790